553199.9 (emmamglass/PATHGENN): Phenylalanine metabolism
Organism: Cutibacterium acnes SK137
12 reactions and 19 genes.
The model file names no subsystems; reactions are grouped by the subsystem or pathway that their identifiers have in BiGG, VMH, KEGG or MetaCyc, so a group may be only a fragment of its pathway.
The model names genes by KEGG entries, such as bsed:DN745_04490. These are probably homologs, not this organism's own genes.

reaction | equation | compartment | EC | gene rule | PMID
2-phenylacetamide amidohydrolase | 2-Phenylacetamide + H2O + H+ <-> PACT + NH3 | cytosol | 3.5.1.4 | bsed:DN745_04490 or lagg:B0E33_10030 or vei:Veis_0353 or pac:PPA2054 or paw:PAZ_c21420 | -
Phenylacetate-Coa Ligase | ATP + CoA + PACT -> Phenylacetyl-CoA + PPi + AMP + 2 H+ | cytosol | 6.2.1.30 | dwd:DSCW_47150 or dalk:DSCA_28400 or dba:Dbac_1405 | -
Phenylacetyl-Coa:Oxygen Oxidoreductase (1,2-Epoxidizing) | NADPH + O2 + H+ + Phenylacetyl-CoA -> H2O + NADP + 2-(1,2-Epoxy-1,2-dihydrophenyl)acetyl-CoA | cytosol | 1.14.13.149 | far:ABE41_003835 | -
Caffeoyl-CoA O-methyltransferase | Caffeoyl-CoA + S-Adenosyl-L-methionine <-> Feruloyl-CoA + S-Adenosyl-homocysteine + H+ | cytosol | 2.1.1.104 | hyg:AUC43_09705 | -
2,3-Dehydroadipyl-Coa Hydratase | (3S)-3-Hydroxyadipyl-CoA <-> 5-Carboxy-2-pentenoyl-CoA + H2O | cytosol | 4.2.1.17 | dex:HWD60_13890 or pak:HMPREF0675_4955 | -
3-oxo-5,6-dehydrosuberyl-CoA thiolase | (5Z)-7-carboxy-3-oxohept-5-enoyl-CoA + CoA <-> Acetyl-CoA + 5-Carboxy-2-pentenoyl-CoA | cytosol | 2.3.1.16 | nfa:NFA_41970 | -
Phenylalanine Transaminase | Phenylpyruvate + L-Glutamate <-> L-Phenylalanine + 2-Oxoglutarate | cytosol | 2.6.1.1, 2.6.1.5, 2.6.1.57 | pak:HMPREF0675_4214 or pak:HMPREF0675_3035 | -
2-(1,2-Epoxy-1,2-Dihydrophenyl)Acetyl-Coa Isomerase | 2-Oxepin-2(3H)-ylideneacetyl-CoA -> 2-(1,2-Epoxy-1,2-dihydrophenyl)acetyl-CoA | cytosol | 5.3.3.18 | nfa:NFA_41970 | -
Phenylpropanoate:NAD+ delta2-oxidoreductase | (E)-Cinnamate + NADH + H+ <-> Phenylpropanoate + NAD | cytosol | 1.3.1.31 | pak:HMPREF0675_4609 | -
3-phenylpropanoate,NADH:oxygen oxidoreductase (2,3-hydroxylating) | NADH + O2 + H+ + Phenylpropanoate -> cis-3-(3-carboxyethyl)-3,5-cyclohexadiene-1,2-diol + NAD | cytosol | 1.14.12.19 | pav:TIA2EST22_00700 or pak:HMPREF0675_4614 | -
trans-Cinnamate,NADH:oxygen oxidoreductase (2,3-hydroxylating) | NADH + O2 + H+ + (E)-Cinnamate -> cis-3-(3-Carboxyethenyl)-3,5-cyclohexadiene-1,2-diol + NAD | cytosol | 1.14.12.19 | pav:TIA2EST22_00700 or pak:HMPREF0675_4614 | -
Aminephen-Rxn.P | Phenethylamine + H2O + O2 -> alpha-Tolualdehyde + NH3 + H2O2 | cytosol | 1.4.3.21, 1.4.3.4, 1.4.3.6 | pak:HMPREF0675_3297 | -

Genes: bsed:DN745_04490, lagg:B0E33_10030, vei:Veis_0353, pac:PPA2054, paw:PAZ_c21420, dwd:DSCW_47150, dalk:DSCA_28400, dba:Dbac_1405, hyg:AUC43_09705, dex:HWD60_13890, pak:HMPREF0675_4955, pak:HMPREF0675_4214, pak:HMPREF0675_3035, nfa:NFA_41970, far:ABE41_003835, pak:HMPREF0675_4609, pav:TIA2EST22_00700, pak:HMPREF0675_4614, pak:HMPREF0675_3297